Glycosphingolipid biosynthesis-globo series in Homo sapiens
Subsystem of blankName (QuantitativeBiology/ai-hackathon-humangem), a genome-scale metabolic model of Homo sapiens. It holds 11 reactions and 15 genes.

1. MAR00806, EC 2.4.1.79
   globotriaosylceramide + UDP-N-acetyl-D-galactosamine => globoside + H+ + UDP  (lysosome)
   Genes: B3GALNT1
   KEGG R05962; MetaNetX MNXR96156

2. MAR00801, EC 2.4.1.228
   LacCer pool + UDP-galactose => globotriaosylceramide + H+ + UDP  (cytosol)
   Genes: A4GALT
   KEGG R05960; MetaNetX MNXR108202

3. MAR00803, EC 3.2.1.22
   globotriaosylceramide + H2O => galactose + LacCer pool  (cytosol)
   Genes: GLA
   Rhea 21112; KEGG R05961; MetaNetX MNXR108300

4. MAR00805, EC 2.4.1.79
   globotriaosylceramide + UDP-N-acetyl-D-galactosamine => globoside + H+ + UDP  (cytosol)
   Genes: B3GALNT1
   KEGG R05962; MetaNetX MNXR96156

5. MAR00807, EC 3.2.1.52
   globoside + H2O => globotriaosylceramide + N-acetylgalactosamine  (cytosol)
   Genes: HEXB or HEXD or HEXA
   KEGG R05963; MetaNetX MNXR108717

6. MAR00809, EC 2.4.1.-
   globoside + UDP-galactose => galactosylgloboside + H+ + UDP  (cytosol)
   Genes: B3GALT5
   KEGG R05964; MetaNetX MNXR96166

7. MAR00812, EC 2.4.99.4
   CMP-N-acetylneuraminate + galactosylgloboside => CMP + monosialylgalactosylgloboside  (cytosol)
   Genes: ST3GAL1 or ST3GAL4 or ST3GAL2
   KEGG R05967; MetaNetX MNXR109965

8. MAR00814, EC 2.4.99.8
   monosialylgalactosylgloboside + UDP-N-acetyl-D-galactosamine => H+ + UDP + V3(NeuAc)2-Gb5Cer  (cytosol)
   Genes: ST8SIA1

9. MAR00813, EC 2.4.1.69
   galactosylgloboside + GDP-L-fucose => GDP + globo-H + H+  (cytosol)
   Genes: FUT1 or FUT2
   KEGG R05968; MetaNetX MNXR109966

10. MAR00810, EC 2.4.1.88
   globoside + UDP-N-acetyl-D-galactosamine => H+ + IV3GalNAca-Gb4Cer + UDP  (cytosol)
   Genes: GBGT1
   KEGG R05965; MetaNetX MNXR108715

11. MAR00811, EC 3.2.1.49
   H2O + IV3GalNAca-Gb4Cer => globoside + N-acetylgalactosamine  (cytosol)
   Genes: NAGA
   KEGG R05966; MetaNetX MNXR108716